Gut microbiome atlas model msp_1567: Sphingolipid metabolism
Organism: Clostridium disporicum (metagenomic species pangenome msp_1567)
3 reactions.
The model file names no subsystems; reactions are grouped by the subsystem or pathway that their identifiers have in BiGG, VMH, KEGG or MetaCyc, so a group may be only a fragment of its pathway.

1. beta-D-Galactosyl-1,4-beta-D-glucosylceramide galactohydrolase, EC 3.2.1.23
   H2O + LacCer -> beta D-Galactose + Glucocerebroside  (cytosol)

2. beta-D-Galactosyl-1,4-beta-D-glucosylceramide galactohydrolase, EC 3.2.1.23
   H2O + LacCer -> Galactose + Glucocerebroside  (cytosol)

3. Digalactosylceramide galactohydrolase, EC 3.2.1.22
   H2O + Digalactosylceramide -> Galactose + Cerebroside  (cytosol)